Murein Recycling in an organism or community that the file does not name
Subsystem of SRR9222409.asm1 (Gibbons-Lab/2021_microbiome_course_data), a genome-scale metabolic model of an organism or community that the file does not name. It holds 30 reactions and 14 genes.
The model file names no subsystems; reactions are grouped by the subsystem or pathway that their identifiers have in BiGG, VMH, KEGG or MetaCyc, so a group may be only a fragment of its pathway.

- D-Alanyl-D-alanine + H2O => 2 D-Alanine in the cytosol. D-alanine-D-alanine dipeptidase (EC 3.4.13.22), encoded by k141_0_60. Rhea 20661, 20662; KEGG R07651; MetaNetX MNXR95675.
- L-alanine-L-glutamate + H2O => L-Alanine + L-Glutamate in the cytosol. L-alanyl-gamma-L-glutamate peptidase (EC 3.4.13.18), encoded by k141_0_165. Rhea 29335, 29336; MetaNetX MNXR101011.
- H2O + Two disacharide linked murein units, pentapeptide crosslinked tetrapeptide (A2pm->D-ala) (middle of chain) => Two linked disacharide pentapeptide and tetrapeptide murein units (uncrosslinked, middle of chain) in the periplasm. Murein D,D-endopeptidase (murein5px4p) (periplasm), encoded by k141_0_35 or k141_102_150 or k141_79_109. MetaNetX MNXR101436.
- H2O + Three disacharide linked murein units (tetrapeptide crosslinked tetrapeptide (A2pm->D-ala) & tetrapeptide corsslinked tetrapeptide (A2pm->D-ala)) (middle of chain) => Three disacharide linked murein units (tetrapeptide crosslinked tetrapeptide (A2pm->D-ala), one uncrosslinked tetrapaptide) (middle of chain) in the periplasm. Murein D,D-endopeptidase (murein4px4px4p) (periplasm), encoded by k141_0_35 or k141_102_150 or k141_79_109. MetaNetX MNXR143211.
- Three disacharide linked murein units (tetrapeptide crosslinked tetrapeptide (A2pm->D-ala), one uncrosslinked tetrapaptide) (middle of chain) => N-Acetyl-D-glucosamine(anhydrous)N-Acetylmuramyl-tetrapeptide + Two disacharide linked murein units, tetrapeptide corsslinked tetrapeptide (A2pm->D-ala) (middle of chain) in the periplasm. Murein lytic transglycosylase (murein4px4p4p) (periplasm), encoded by k141_24_43. MetaNetX MNXR143248.
- N-Acetyl-D-glucosamine(anhydrous)N-Acetylmuramyl-tetrapeptide + H2O => L-alanine-D-glutamate-meso-2,6-diaminoheptanedioate-D-alanine + N-Acetyl-D-glucosamine(anhydrous)N-Acetylmuramic acid in the periplasm. N-Acetyl-D-glucosamine(anhydrous)N-Acetylmuramyl-tetrapeptide amidase (periplasm), encoded by k141_59_16. MetaNetX MNXR95546.
- L-alanine-D-glutamate-meso-2,6-diaminoheptanedioate-D-alanine + H2O => L-alanine-D-glutamate-meso-2,6-diaminoheptanedioate + D-Alanine in the periplasm. Tetrapeptide L,D-carboxypeptidase (periplasm), encoded by k141_79_109. MetaNetX MNXR95049.
- L-alanine-D-glutamate-meso-2,6-diaminoheptanedioate [periplasm] + ATP [cytosol] + H2O [cytosol] => L-alanine-D-glutamate-meso-2,6-diaminoheptanedioate [cytosol] + ADP [cytosol] + H+ [cytosol] + Phosphate [cytosol]. Tripeptide (LalaDgluMdap) transport via ABC system (periplasm), encoded by k141_79_63. MetaNetX MNXR94970.
- L-alanine-D-glutamate-meso-2,6-diaminoheptanedioate + ATP + UDP-N-acetylmuramate => ADP + H+ + Phosphate + UDP-N-acetylmuramoyl-L-alanyl-D-gamma-glutamyl-meso-2,6-diaminopimelate in the cytosol. UDP-N-acetylmuramate:L-alanyl-gamma-D-glutamyl-meso-diaminopimelate ligase, encoded by k141_0_244. MetaNetX MNXR143440.
- L-alanine-D-glutamate-meso-2,6-diaminoheptanedioate-D-alanine [periplasm] + ATP [cytosol] + H2O [cytosol] => L-alanine-D-glutamate-meso-2,6-diaminoheptanedioate-D-alanine [cytosol] + ADP [cytosol] + H+ [cytosol] + Phosphate [cytosol]. Tetrapeptide (LalaDgluMdapDala) transport via ABC system (periplasm), encoded by k141_79_63. MetaNetX MNXR95050.
- L-alanine-D-glutamate-meso-2,6-diaminoheptanedioate-D-alanine + ATP + UDP-N-acetylmuramate => ADP + H+ + Phosphate + UDP-N-acetylmuramoyl-L-alanyl-D-gamma-glutamyl-meso-2,6-diaminopimelate-D-alanine in the cytosol. UDP-N-acetylmuramate:L-alanyl-gamma-D-glutamyl-meso-diaminopimelate-D-alanine ligase, encoded by k141_0_244. MetaNetX MNXR143441.
- H2O + UDP-N-acetylmuramoyl-L-alanyl-D-gamma-glutamyl-meso-2,6-diaminopimelate-D-alanine => D-Alanine + UDP-N-acetylmuramoyl-L-alanyl-D-gamma-glutamyl-meso-2,6-diaminopimelate in the cytosol. UDP-N-acetylmuramoyl-L-alanyl-D-gamma-glutamyl-meso-2,6-diaminopimelate-D-alanine L,D-carboxypeptidase, no gene assigned. MetaNetX MNXR105116.
- N-Acetyl-D-glucosamine(anhydrous)N-Acetylmuramic acid [periplasm] + H+ [periplasm] => N-Acetyl-D-glucosamine(anhydrous)N-Acetylmuramic acid [cytosol] + H+ [cytosol]. GlcNAc-anhMurNAc transport in via proton symport (periplasm), encoded by k141_83_257. MetaNetX MNXR95555.
- N-Acetyl-D-glucosamine(anhydrous)N-Acetylmuramic acid + H2O => N-Acetyl-D-glucosamine + 1,6-anhydrous-N-Acetylmuramate in the cytosol. N-Acetyl-D-glucosamine(anhydrous)N-Acetylmuramyl beta -1,4-N-acetylglucosaminidase, no gene assigned. MetaNetX MNXR95550.
- N-Acetyl-D-glucosamine + ATP => N-Acetyl-D-glucosamine 6-phosphate + ADP + H+ in the cytosol. N-acetylglucosamine kinase (EC 2.7.1.59), encoded by k141_82_15. Rhea 17417, 17418; KEGG R01201; MetaNetX MNXR95249.
- 1,6-anhydrous-N-Acetylmuramate + ATP + H2O => N-acetylmuramate 6-phosphate + ADP + H+ in the cytosol. 1,6-anhydrous-N-Acetylmuramate kinase, no gene assigned. MetaNetX MNXR95840.
- N-Acetyl-D-glucosamine(anhydrous)N-Acetylmuramyl-tetrapeptide + H2O => D-Alanine + N-Acetyl-D-glucosamine(anhydrous)N-Acetylmuramyl-tripeptide in the periplasm. N-Acetyl-D-glucosamine(anhydrous)N-Acetylmuramyl-tetrapeptide L,D-carboxypeptidase (periplasmic), encoded by k141_79_109. MetaNetX MNXR95547.
- N-Acetyl-D-glucosamine(anhydrous)N-Acetylmuramyl-tripeptide + H2O => L-alanine-D-glutamate-meso-2,6-diaminoheptanedioate + N-Acetyl-D-glucosamine(anhydrous)N-Acetylmuramic acid in the periplasm. N-Acetyl-D-glucosamine(anhydrous)N-Acetylmuramyl-tripeptide amidase (periplasm), encoded by k141_59_16. MetaNetX MNXR95543.
- N-Acetyl-D-glucosamine(anhydrous)N-Acetylmuramyl-tripeptide [periplasm] + H+ [periplasm] => N-Acetyl-D-glucosamine(anhydrous)N-Acetylmuramyl-tripeptide [cytosol] + H+ [cytosol]. GlcNAc-anhMurNAc tripeptide transport in via proton symport (periplasm), encoded by k141_83_257. MetaNetX MNXR95545.
- N-Acetyl-D-glucosamine(anhydrous)N-Acetylmuramyl-tripeptide + H2O => N-Acetyl-D-glucosamine + 1,6-anhydrous-N-Acetylmuramyl-tripeptide in the cytosol. N-Acetyl-D-glucosamine(anhydrous)N-Acetylmuramyl-tripeptide beta -1,4-N-acetylglucosaminidase, no gene assigned. MetaNetX MNXR95544.
- 1,6-anhydrous-N-Acetylmuramyl-tripeptide + H2O => L-alanine-D-glutamate-meso-2,6-diaminoheptanedioate + 1,6-anhydrous-N-Acetylmuramate in the cytosol. Anhydrous-N-Acetylmuramyl-tripeptide amidase, no gene assigned. MetaNetX MNXR95792.
- N-Acetyl-D-glucosamine(anhydrous)N-Acetylmuramyl-tetrapeptide [periplasm] + H+ [periplasm] => N-Acetyl-D-glucosamine(anhydrous)N-Acetylmuramyl-tetrapeptide [cytosol] + H+ [cytosol]. GlcNAc-anhMurNAc tetrapeptide transport in via proton symport (periplasm), encoded by k141_83_257. MetaNetX MNXR95549.
- N-Acetyl-D-glucosamine(anhydrous)N-Acetylmuramyl-tetrapeptide + H2O => N-Acetyl-D-glucosamine + 1,6-anhydrous-N-Acetylmuramyl-tetrapeptide in the cytosol. N-Acetyl-D-glucosamine(anhydrous)N-Acetylmuramyl-tetrapeptide beta -1,4-N-acetylglucosaminidase, no gene assigned. MetaNetX MNXR95548.
- 1,6-anhydrous-N-Acetylmuramyl-tetrapeptide + H2O => L-alanine-D-glutamate-meso-2,6-diaminoheptanedioate-D-alanine + 1,6-anhydrous-N-Acetylmuramate in the cytosol. Anhydrous-N-Acetylmuramyl-tetrapeptide amidase, no gene assigned. MetaNetX MNXR95793.
- H2O + Two disacharide linked murein units, tetrapeptide corsslinked tetrapeptide (A2pm->D-ala) (middle of chain) => Two linked disacharide tetrapeptide murein units (uncrosslinked, middle of chain) in the periplasm. Murein D,D-endopeptidase (murein4px4p) (periplasm), encoded by k141_0_35 or k141_102_150 or k141_79_109. MetaNetX MNXR143210.
- Two linked disacharide tetrapeptide murein units (uncrosslinked, middle of chain) => 2 N-Acetyl-D-glucosamine(anhydrous)N-Acetylmuramyl-tetrapeptide in the periplasm. Murein lytic transglycosylase (murein4p4p) (periplasm), encoded by k141_24_43. MetaNetX MNXR143245.
- H2O + Two disacharide linked murein units, tripeptide crosslinked tripeptide (A2pm->A2pm) (middle of chain) => Two linked disacharide tripeptide murein units (uncrosslinked, middle of chain) in the periplasm. Murein L,D-endopeptidase (murein3px3p) (periplasm), encoded by k141_0_198 or k141_71_18 or k141_91_4. MetaNetX MNXR143242.
- Two linked disacharide tripeptide murein units (uncrosslinked, middle of chain) => 2 N-Acetyl-D-glucosamine(anhydrous)N-Acetylmuramyl-tripeptide in the periplasm. Murein lytic transglycosylase (murein3p3p) (periplasm), encoded by k141_24_43. MetaNetX MNXR143247.
- H2O + Two disacharide linked murein units, pentapeptide corsslinked tripeptide (A2pm->A2pm) (middle of chain) => Two linked disacharide pentapeptide and tripeptide murein units (uncrosslinked, middle of chain) in the periplasm. Murein L,D-endopeptidase (murein5px3p) (periplasm), encoded by k141_0_198 or k141_71_18 or k141_91_4. MetaNetX MNXR143243.
- Two linked disacharide tetrapeptide and tripeptide murein units (uncrosslinked, middle of chain) => N-Acetyl-D-glucosamine(anhydrous)N-Acetylmuramyl-tripeptide + N-Acetyl-D-glucosamine(anhydrous)N-Acetylmuramyl-tetrapeptide in the periplasm. Murein lytic transglycosylase (murein4p3p) (periplasm), encoded by k141_24_43. MetaNetX MNXR143246.